Peptide metabolism in an organism or community that the file does not name
Subsystem of FP (mendessoares/MMinte), a genome-scale metabolic model of an organism or community that the file does not name. It holds 14 reactions and 1 gene.
The model file names no subsystems; reactions are grouped by the subsystem or pathway that their identifiers have in BiGG, VMH, KEGG or MetaCyc, so a group may be only a fragment of its pathway.

1. Hydrolysis of L-alanyl-L-aspartate (ALAASP1c)
   alaasp + H2O <=> ala-L + asp-L  (cytosol)
   Genes: FAEPRAA2165_02825

2. Hydrolysis of L-alanyl-L-glutamine (ALAGLN1c)
   alagln + H2O <=> ala-L + gln-L  (cytosol)
   Genes: FAEPRAA2165_02825

3. Hydrolysis of L-alanyl-L-glutamate (ALAGLU1c)
   alaglu + H2O <=> ala-L + glu-L  (cytosol)
   Genes: FAEPRAA2165_02825

4. Hydrolysis of L-alanylglycine (ALAGLY1c)
   L-alanylglycine + H2O <=> ala-L + Glycine  (cytosol)
   Genes: FAEPRAA2165_02825

5. Hydrolysis of L-alanyl-L-histidine (ALAHIS1c)
   L alaninylhistidine + H2O <=> ala-L + H+ + his-L  (cytosol)
   Genes: FAEPRAA2165_02825

6. Hydrolysis of L-alanyl-L-leucine (ALALEU1c)
   L alaninylleucine + H2O <=> ala-L + leu-L  (cytosol)
   Genes: FAEPRAA2165_02825

7. Hydrolysis of L-alanyl-L-threonine (ALATHR1c)
   L alaninylthreonine [[] + H2O [cytosol] <=> ala-L [cytosol] + thr-L [cytosol]
   Genes: FAEPRAA2165_02825

8. Hydrolysis of L-methionyl-L-alanine (METALA1c)
   H2O + metala <=> ala-L + met-L  (cytosol)
   Genes: FAEPRAA2165_02825

9. Hydrolysis of Glycyl-L-methionine (GLYMET1c)
   L Glycinylmethionine + H2O <=> Glycine + met-L  (cytosol)
   Genes: FAEPRAA2165_02825

10. Hydrolysis of Glycyl-L-asparagine (GLYASN1c)
   glyasn + H2O <=> asn-L + Glycine  (cytosol)
   Genes: FAEPRAA2165_02825

11. Hydrolysis of Glycyl-L-aspartate (GLYASP1c)
   glyasp + H2O <=> asp-L + Glycine  (cytosol)
   Genes: FAEPRAA2165_02825

12. Hydrolysis of Glycyl-L-glutamine (GLYGLN1c)
   L glycinylglutamine + H2O <=> gln-L + Glycine  (cytosol)
   Genes: FAEPRAA2165_02825

13. Hydrolysis of Glycyl-L-glutamate (GLYGLU1c)
   L glycinylglutamate + H2O <=> glu-L + Glycine  (cytosol)
   Genes: FAEPRAA2165_02825

14. Hydrolysis of Glycyl-L-tyrosine (GLYTYR1c)
   glytyr [[] + H2O [cytosol] <=> Glycine [cytosol] + tyr-L [cytosol]
   Genes: FAEPRAA2165_02825